# Biosynthesis of nucleotide sugars - Gimesia benthica
KEGG pathway gim01250
Organism: Gimesia benthica (Prokaryotes > Bacteria > Planctomycetota > Gimesia)
Projected from a reference pathway through KEGG orthologs, so not all of it need apply to this organism.
Class: Pathway map

[GDP-D-Rha4N biosynthesis, Fru-6P => GDP-D-Rha4N (module M01006, complete in this genome)]
1. D-Fructose 6-phosphate <=> D-Mannose 6-phosphate. D-Mannose 6-phosphate <=> D-Fructose 6-phosphate (R00772, EC 5.3.1.8). Catalysed by mannose-6-phosphate isomerase: F1728_03600.
2. D-Mannose 6-phosphate <=> D-Mannose 1-phosphate (R01818, EC 5.4.2.8). Catalysed by phosphomannomutase: glmM (F1728_00180), F1728_22730.
3. D-Mannose 1-phosphate => GDP-mannose. GTP + D-Mannose 1-phosphate <=> Diphosphate + GDP-mannose (R00885, EC 2.7.7.13). Catalysed by mannose-1-phosphate guanylyltransferase: F1728_28580.
4. GDP-mannose => GDP-4-dehydro-6-deoxy-D-mannose. GDP-mannose <=> GDP-4-dehydro-6-deoxy-D-mannose + H2O (R00888, EC 4.2.1.47). Catalysed by GDPmannose 4,6-dehydratase: gmd (F1728_30195).
5. GDP-4-dehydro-6-deoxy-D-mannose => GDP-4-amino-4,6-dideoxy-alpha-D-mannose. GDP-4-amino-4,6-dideoxy-alpha-D-mannose + 2-Oxoglutarate <=> GDP-4-dehydro-6-deoxy-D-mannose + L-Glutamate (R10460, EC 2.6.1.102). Catalysed by perosamine synthetase: F1728_06170, F1728_24335, F1728_25540.

[dTDP-L-Rha biosynthesis, Glc-1P => dTDP-L-Rha (module M00793, complete in this genome)]
1. D-Glucose 1-phosphate => dTDP-glucose. dTTP + D-Glucose 1-phosphate <=> Diphosphate + dTDP-glucose (R02328, EC 2.7.7.24). Catalysed by glucose-1-phosphate thymidylyltransferase: rfbA (F1728_21915).
2. dTDP-glucose => dTDP-4-oxo-6-deoxy-D-glucose. dTDP-glucose <=> dTDP-4-oxo-6-deoxy-D-glucose + H2O (R06513, EC 4.2.1.46). Catalysed by dTDP-glucose 4,6-dehydratase: rfbB (F1728_02070).
3. dTDP-4-oxo-6-deoxy-D-glucose <=> dTDP-4-dehydro-beta-L-rhamnose (R06514, EC 5.1.3.13). Catalysed by dTDP-4-dehydrorhamnose 3,5-epimerase: rfbC (F1728_27995).
4. dTDP-4-dehydro-beta-L-rhamnose => dTDP-L-rhamnose. dTDP-L-rhamnose + NADP+ <=> dTDP-4-dehydro-beta-L-rhamnose + NADPH + H+ (R02777, EC 1.1.1.133). Catalysed by dTDP-4-dehydrorhamnose reductase: F1728_18100, rfbD (F1728_18400).

[CMP-Leg5Ac7Ac biosynthesis, UDP-BacNAc4NAc => CMP-Leg5Ac7Ac (module M01011, complete in this genome)]
1. UDP-N,N'-diacetylbacillosamine => 2,4-Diacetamido-2,4,6-trideoxy-D-mannopyranose. UDP-N,N'-diacetylbacillosamine + H2O <=> UDP + 2,4-Diacetamido-2,4,6-trideoxy-D-mannopyranose (R10187, EC 3.2.1.184). Catalysed by GDP/UDP-N,N'-diacetylbacillosamine 2-epimerase (hydrolysing): neuC (F1728_06155).
2. 2,4-Diacetamido-2,4,6-trideoxy-D-mannopyranose => N,N'-Diacetyllegionaminate. 2,4-Diacetamido-2,4,6-trideoxy-D-mannopyranose + Phosphoenolpyruvate + H2O <=> N,N'-Diacetyllegionaminate + Orthophosphate (R10304, EC 2.5.1.101). Catalysed by N,N'-diacetyllegionaminate synthase: neuB (F1728_06160).
3. N,N'-Diacetyllegionaminate => CMP-N,N'-diacetyllegionaminate. CTP + N,N'-Diacetyllegionaminate <=> CMP-N,N'-diacetyllegionaminate + Diphosphate (R10182, EC 2.7.7.82). Catalysed by CMP-N,N'-diacetyllegionaminic acid synthase: F1728_06175.

[UDP-GlcA/GalA biosynthesis, UDP-Glc => UDP-GlcA => UDP-GalA (module M00999, complete in this genome)]
1. UDP-glucose => UDP-glucuronate. UDP-glucose + H2O + 2 NAD+ <=> UDP-glucuronate + 2 NADH + 2 H+ (R00286, EC 1.1.1.22). Catalysed by UDPglucose 6-dehydrogenase: F1728_02075.
2. UDP-glucuronate <=> UDP-D-galacturonate (R01385, EC 5.1.3.6). Catalysed by UDP-glucuronate 4-epimerase: F1728_06125.

[UDP-MurNAc biosynthesis, Fru-6P => UDP-MurNAc (module M00995, partly present)]
1. D-Fructose 6-phosphate => D-Glucosamine 6-phosphate. L-Glutamine + D-Fructose 6-phosphate <=> L-Glutamate + D-Glucosamine 6-phosphate (R00768, EC 2.6.1.16). Catalysed by glutamine---fructose-6-phosphate transaminase (isomerizing): glmS (F1728_22325).
2. D-Glucosamine 6-phosphate => alpha-D-Glucosamine 1-phosphate. Reaction R02060. No gene is listed for this step.
3. alpha-D-Glucosamine 1-phosphate => N-Acetyl-alpha-D-glucosamine 1-phosphate. Acetyl-CoA + alpha-D-Glucosamine 1-phosphate <=> CoA + N-Acetyl-alpha-D-glucosamine 1-phosphate (R05332, EC 2.3.1.157). Catalysed by bifunctional UDP-N-acetylglucosamine pyrophosphorylase / glucosamine-1-phosphate N-acetyltransferase: F1728_23320.
4. N-Acetyl-alpha-D-glucosamine 1-phosphate => UDP-N-acetyl-alpha-D-glucosamine. UTP + N-Acetyl-alpha-D-glucosamine 1-phosphate <=> Diphosphate + UDP-N-acetyl-alpha-D-glucosamine (R00416, EC 2.7.7.23). Catalysed by UDP-N-acetylglucosamine/UDP-N-acetylgalactosamine diphosphorylase: F1728_28585; bifunctional UDP-N-acetylglucosamine pyrophosphorylase / glucosamine-1-phosphate N-acetyltransferase: F1728_23320.
5. UDP-N-acetyl-alpha-D-glucosamine => UDP-N-acetyl-3-(1-carboxyvinyl)-D-glucosamine. Phosphoenolpyruvate + UDP-N-acetyl-alpha-D-glucosamine <=> UDP-N-acetyl-3-(1-carboxyvinyl)-D-glucosamine + Orthophosphate (R00660, EC 2.5.1.7). Catalysed by UDP-N-acetylglucosamine 1-carboxyvinyltransferase: murA (F1728_28610).
6. UDP-N-acetyl-3-(1-carboxyvinyl)-D-glucosamine => UDP-N-acetylmuramate. UDP-N-acetylmuramate + NAD+ <=> UDP-N-acetyl-3-(1-carboxyvinyl)-D-glucosamine + NADH + H+ (R03191, EC 1.3.1.98). Catalysed by UDP-N-acetylmuramate dehydrogenase: murB (F1728_22470). Alternatively: UDP-N-acetylmuramate + NADP+ <=> UDP-N-acetyl-3-(1-carboxyvinyl)-D-glucosamine + NADPH + H+ (R03192, EC 1.3.1.98). Catalysed by UDP-N-acetylmuramate dehydrogenase: murB.

[CMP-KDO biosynthesis, ribulose-5P => CMP-KDO (module M00063, partly present)]
1. D-Ribulose 5-phosphate => D-Arabinose 5-phosphate. D-Arabinose 5-phosphate <=> D-Ribulose 5-phosphate (R01530, EC 5.3.1.13). Catalysed by arabinose-5-phosphate isomerase: F1728_13235.
2. D-Arabinose 5-phosphate => 3-Deoxy-D-manno-octulosonate 8-phosphate. 3-Deoxy-D-manno-octulosonate 8-phosphate + Orthophosphate <=> Phosphoenolpyruvate + D-Arabinose 5-phosphate + H2O (R03254, EC 2.5.1.55). Catalysed by 2-dehydro-3-deoxyphosphooctonate aldolase (KDO 8-P synthase): kdsA (F1728_20710).
3. 3-Deoxy-D-manno-octulosonate 8-phosphate => 3-Deoxy-D-manno-octulosonate. Reaction R03350. No gene is listed for this step.
4. 3-Deoxy-D-manno-octulosonate => CMP-3-deoxy-D-manno-octulosonate. CTP + 3-Deoxy-D-manno-octulosonate <=> Diphosphate + CMP-3-deoxy-D-manno-octulosonate (R03351, EC 2.7.7.38). Catalysed by 3-deoxy-manno-octulosonate cytidylyltransferase (CMP-KDO synthetase): kdsB (F1728_28990).

[ADP-LDmanHep biosynthesis, sedoheptulose-7P => ADP-LDmanHep (module M00064, partly present)]
1. Sedoheptulose 7-phosphate <=> D-glycero-beta-D-manno-Heptose 7-phosphate (R05645, EC 5.3.1.28). Catalysed by D-sedoheptulose 7-phosphate isomerase: F1728_21945.
2. D-glycero-beta-D-manno-Heptose 7-phosphate => D-glycero-beta-D-manno-Heptose 1,7-bisphosphate. ATP + D-glycero-beta-D-manno-Heptose 7-phosphate <=> ADP + D-glycero-beta-D-manno-Heptose 1,7-bisphosphate (R05646, EC 2.7.1.167). Catalysed by D-beta-D-heptose 7-phosphate kinase / D-beta-D-heptose 1-phosphate adenosyltransferase: F1728_11020, rfaE2 (F1728_24510).
3. D-glycero-beta-D-manno-Heptose 1,7-bisphosphate => D-glycero-beta-D-manno-Heptose 1-phosphate. Reaction R05647. No gene is listed for this step.
4. D-glycero-beta-D-manno-Heptose 1-phosphate => ADP-D-glycero-beta-D-manno-heptose. ATP + D-glycero-beta-D-manno-Heptose 1-phosphate <=> Diphosphate + ADP-D-glycero-beta-D-manno-heptose (R05644, EC 2.7.7.70). Catalysed by D-beta-D-heptose 7-phosphate kinase / D-beta-D-heptose 1-phosphate adenosyltransferase: F1728_11020, rfaE2.
5. ADP-D-glycero-beta-D-manno-heptose => ADP-L-glycero-beta-D-manno-heptose. Reaction R05176. No gene is listed for this step.

[UDP-Glc biosynthesis, Glc => UDP-Glc (module M00549, partly present)]
1. alpha-D-Glucose => alpha-D-Glucose 6-phosphate. ATP + alpha-D-Glucose <=> ADP + alpha-D-Glucose 6-phosphate (R01786, EC 2.7.1.2). Catalysed by glucokinase: F1728_16360, F1728_21025.
2. alpha-D-Glucose 6-phosphate => D-Glucose 1-phosphate. D-Glucose 1-phosphate <=> alpha-D-Glucose 6-phosphate (R00959, EC 5.4.2.2). Catalysed by phosphoglucomutase: F1728_10320.
3. D-Glucose 1-phosphate => UDP-glucose. Reaction R00289. No gene is listed for this step.

[Further reactions]
UDP-N-acetyl-alpha-D-glucosamine => UDP-N-acetyl-2-amino-2-deoxy-D-glucuronate. UDP-N-acetyl-alpha-D-glucosamine + 2 NAD+ + H2O <=> UDP-N-acetyl-2-amino-2-deoxy-D-glucuronate + 2 NADH + 2 H+ (R00421, EC 1.1.1.136). Catalysed by UDP-N-acetyl-D-glucosamine dehydrogenase: F1728_11100.
UDP-N-acetyl-2-amino-2-deoxy-D-glucuronate => UDP-2-acetamido-2-deoxy-alpha-D-ribo-hex-3-uluronate. UDP-N-acetyl-2-amino-2-deoxy-D-glucuronate + NAD+ <=> UDP-2-acetamido-2-deoxy-alpha-D-ribo-hex-3-uluronate + NADH + H+ (R10140, EC 1.1.1.335). Catalysed by UDP-N-acetyl-2-amino-2-deoxyglucuronate dehydrogenase: F1728_11525.
N-Acetyl-alpha-D-galactosamine 1-phosphate => UDP-N-acetyl-D-galactosamine. UTP + N-Acetyl-alpha-D-galactosamine 1-phosphate <=> Diphosphate + UDP-N-acetyl-D-galactosamine (R10183, EC 2.7.7.83). Catalysed by UDP-N-acetylglucosamine/UDP-N-acetylgalactosamine diphosphorylase: F1728_28585.
Sedoheptulose 7-phosphate <=> D-glycero-alpha-D-manno-Heptose 7-phosphate (R09769, EC 5.3.1.28). Catalysed by D-sedoheptulose 7-phosphate isomerase: F1728_21945.
dTDP-4-oxo-6-deoxy-D-glucose => dTDP-4-amino-4,6-dideoxy-D-galactose. dTDP-4-amino-4,6-dideoxy-D-galactose + 2-Oxoglutarate <=> dTDP-4-oxo-6-deoxy-D-glucose + L-Glutamate (R04438, EC 2.6.1.59). Catalysed by dTDP-4-amino-4,6-dideoxygalactose transaminase: rffA (F1728_17865).
UDP-glucuronate => UDP-D-xylose. UDP-glucuronate <=> UDP-D-xylose + CO2 (R01384, EC 4.1.1.35). Catalysed by UDP-glucuronate decarboxylase: F1728_06130.
alpha-D-Galactose 1-phosphate => UDP-alpha-D-galactose. UDP-glucose + alpha-D-Galactose 1-phosphate <=> D-Glucose 1-phosphate + UDP-alpha-D-galactose (R00955, EC 2.7.7.12). Catalysed by UDPglucose--hexose-1-phosphate uridylyltransferase: F1728_23180.
UDP-N-acetyl-D-mannosamine => UDP-N-acetyl-D-mannosaminouronate. UDP-N-acetyl-D-mannosamine + 2 NAD+ + H2O <=> UDP-N-acetyl-D-mannosaminouronate + 2 NADH + 2 H+ (R03317, EC 1.1.1.336). Catalysed by UDP-N-acetyl-D-mannosaminuronic acid dehydrogenase: F1728_00875.
UDP-glucose <=> UDP-alpha-D-galactose (R00291, EC 5.1.3.2). Catalysed by UDP-glucose 4-epimerase: galE (F1728_00455), F1728_00880, F1728_21195, F1728_23155.
D-Glucose 1-phosphate => ADP-glucose. ATP + D-Glucose 1-phosphate <=> Diphosphate + ADP-glucose (R00948, EC 2.7.7.27). Catalysed by glucose-1-phosphate adenylyltransferase: F1728_21265, glgC (F1728_23125).
alpha-D-Glucose 6-phosphate <=> D-Fructose 6-phosphate (R13199, EC 5.3.1.9). Catalysed by glucose-6-phosphate isomerase: F1728_12505.
D-Fructose => D-Fructose 6-phosphate. ATP + D-Fructose <=> ADP + D-Fructose 6-phosphate (R00760, EC 2.7.1.4). Catalysed by fructokinase: F1728_12170.

[Modules complete in this genome]
dTDP-L-Rha biosynthesis, Glc-1P => dTDP-L-Rha (M00793)
UDP-GlcA/GalA biosynthesis, UDP-Glc => UDP-GlcA => UDP-GalA (M00999)
GDP-D-Rha4N biosynthesis, Fru-6P => GDP-D-Rha4N (M01006)
CMP-Leg5Ac7Ac biosynthesis, UDP-BacNAc4NAc => CMP-Leg5Ac7Ac (M01011)
GDP-Man biosynthesis, Fru-6P => GDP-Man (M01000)
